Lactobacillus rhamnosus K32 (Tjmoutinho/Lactobacillus), a genome-scale metabolic model of Lacticaseibacillus rhamnosus: subsystems with one or two reactions
The model file names no subsystems; reactions are grouped by the subsystem or pathway that their identifiers have in BiGG, VMH, KEGG or MetaCyc, so a group may be only a fragment of its pathway.

Limonene and pinene degradation
- H2O + NAD + trans-2-Methyl-5-isopropylhexa-2,5-dienal <-> NADH + 2 H+ + trans-2-Methyl-5-isopropylhexa-2,5-dienoic acid in the cytosol. trans-2-Methyl-5-isopropylhexa-2,5-dienal dehydrogenase (EC 1.2.1.-), encoded by 1300223_._3_._peg_._2241.
- H2O + NAD + cis-2-Methyl-5-isopropylhexa-2,5-dienal <-> NADH + 2 H+ + cis-2-Methyl-5-isopropylhexa-2,5-dienoic acid in the cytosol. cis-2-Methyl-5-isopropylhexa-2,5-dienal dehydrogenase (EC 1.2.1.-), encoded by 1300223_._3_._peg_._2241.

S-adenosyl-L-methionine cycle I
- S-Ribosylhomocysteine -> Homocysteine + 4-5-dihydroxy-2-3-pentanedione in the cytosol. S-ribosylhomocysteine lyase (EC 4.4.1.21), encoded by 1300223_._3_._peg_._1504.

superpathway of purines degradation in plants
- H2O + H+ + Guanosine <-> NH3 + Xanthosine in the cytosol. Guanosine aminohydrolase (EC 3.5.4.15), encoded by 1300223_._3_._peg_._161.

glycerol-3-phosphate to cytochrome bo oxidase electron transfer
- Glycerol-3-phosphate + Ubiquinone-8 -> Glycerone-phosphate + Ubiquinol-8 in the cytosol. sn-glycerol 3-phosphate:ubiquinone-8 oxidoreductase (EC 1.1.5.3, 1.1.99.5), encoded by 1300223_._3_._peg_._2554.
- Glycerol-3-phosphate + 2-Demethylmenaquinone 8 -> Glycerone-phosphate + 2-Demethylmenaquinol 8 in the cytosol. anaerobic glycerol-3-phosphate dehydrogenase (EC 1.1.5.3, 1.1.99.5), encoded by 1300223_._3_._peg_._2554.

superpathway of (Kdo)2-lipid A biosynthesis
- D-Arabinose5-phosphate <-> D-Ribulose5-phosphate in the cytosol. D-arabinose-5-phosphate aldose-ketose-isomerase (EC 5.3.1.13), encoded by 1300223_._3_._peg_._977.

(aminomethyl)phosphonate degradation
- H2O + PPi -> 2 Phosphate + H+ in the cytosol. diphosphate phosphohydrolase (EC 3.6.1.1), encoded by 1300223_._3_._peg_._150.

beta-Alanine metabolism
- H2O + N-Acetyl-beta-alanine <-> Acetate + beta-Alanine in the cytosol. N-Acetyl-beta-alanine amidohydrolase (EC 3.5.1.21), encoded by 1300223_._3_._peg_._1663 or 1300223_._3_._peg_._2782 or 1300223_._3_._peg_._780.
- beta-Alanyl-CoA <-> NH3 + Acrylyl-CoA in the cytosol. beta-alanyl-CoA ammonia-lyase (acryloyl-CoA-forming) (EC 4.3.1.6), encoded by 1300223_._3_._peg_._856.

Phosphonate and phosphinate metabolism
- CTP + Ciliatine <-> PPi + H+ + CMPciliatine in the cytosol. CTP:ethanolamine-phosphate cytidylyltransferase (EC 2.7.7.14), encoded by 1300223_._3_._peg_._418.

2-deoxy-D-glucose 6-phosphate degradation
- NAD + 2-Deoxy-D-gluconate <-> NADH + H+ + 3-Dehydro-2-deoxy-D-gluconate in the cytosol. 2-deoxy-D-gluconate 3-dehydrogenase (EC 1.1.1.125), encoded by 1300223_._3_._peg_._976.

pyruvate fermentation to opines
- H2O + NAD + beta-Alanopine <-> NADH + Pyruvate + H+ + beta-Alanine in the cytosol. N-(D-1-carboxyethyl)-beta-alanine:NAD+ oxidoreductase (beta-alanine-forming) (EC 1.5.1.26), encoded by 1300223_._3_._peg_._541.

Fatty Acid Degradation
- 2 Acetyl-CoA <-> CoA + Acetoacetyl-CoA in the cytosol. Acetyl-CoA:acetyl-CoA C-acetyltransferase (EC 2.3.1.9), encoded by 1300223_._3_._peg_._1639 or 1300223_._3_._peg_._1639.
- NAD + 1-Alcohol <-> NADH + H+ + RCHO in the cytosol. primary_alcohol:NAD+ oxidoreductase (EC 1.1.1.1, 1.1.1.71), encoded by 1300223_._3_._peg_._1511 or 1300223_._3_._peg_._993.

Steroid biosynthesis
- S-Adenosyl-L-methionine + Cycloartenol <-> S-Adenosyl-homocysteine + H+ + 24-Methylenecycloartanol in the cytosol. rxn07312 (EC 2.1.1.41), encoded by 1300223_._3_._peg_._540.
- S-Adenosyl-L-methionine + Zymosterol <-> S-Adenosyl-homocysteine + H+ + Fecosterol in the cytosol. S-Adenosyl-L-methionine:zymosterol C-methyltransferase (EC 2.1.1.41), encoded by 1300223_._3_._peg_._540.

fructan biosynthesis
- 2 Sucrose <-> D-Glucose + 1F-beta-D-Fructosylsucrose in the cytosol. sucrose:sucrose 1'-beta-D-fructosyltransferase (EC 2.4.1.99), encoded by 1300223_._3_._peg_._1660 or 1300223_._3_._peg_._912.

glycerol degradation I
- Glycerol [cytosol] <-> Glycerol [extracellular]. glycerol transport in/out via diffusion reversible, encoded by 1300223_._3_._peg_._1582 or 1300223_._3_._peg_._2555.

citrate lyase activation
- ATP + Dephospho-CoA <-> Adenine + 2'-(5''-triphosphoribosyl)-3'-dephospho-CoA in the cytosol. ATP:3'-dephospho-CoA 5-triphosphoribosyltransferase (EC 2.4.2.52, 2.7.8.25), encoded by 1300223_._3_._peg_._1154.

Clavulanic acid biosynthesis
- L-Arginine + Glyceraldehyde3-phosphate <-> Phosphate + H+ + L-N2-(2-Carboxyethyl)arginine in the cytosol. rxn03762 (EC 2.5.1.66), encoded by 1300223_._3_._peg_._1079.

Aminobenzoate degradation
- H2O + Benzamide -> NH3 + Benzoate in the cytosol. Acylamide aminohydrolase (EC 3.5.1.4), encoded by 1300223_._3_._peg_._587.

Synthesis and degradation of ketone bodies
- H2O + Acetyl-CoA + Acetoacetyl-CoA -> CoA + H+ + HMG-CoA in the cytosol. acetyl-CoA:acetoacetyl-CoA C-acetyltransferase (thioester-hydrolysing, carboxymethyl-forming) (EC 2.3.3.10, 4.1.3.5), encoded by 1300223_._3_._peg_._1637.

Arachidonic acid metabolism
- 2 GSH + 15(S)-HPETE <-> H2O + Oxidized glutathione + 15(S)-HETE in the cytosol. Glutathione: 15-HPETE oxidoreductase (EC 1.11.1.9), encoded by 1300223_._3_._peg_._1758.
- 2 GSH + 5(S)-HPETE <-> H2O + Oxidized glutathione + 5-HETE in the cytosol. Glutathione: 5-HPETE oxidoreductase (EC 1.11.1.9), encoded by 1300223_._3_._peg_._1758.

Ether lipid metabolism
- CMP + 2 H+ + Plasmenylethanolamine <-> CDPethanolamine + 1-Alkenyl-2-acylglycerol in the cytosol. rxn07261 (EC 2.7.8.1), encoded by 1300223_._3_._peg_._53.
- CDPethanolamine + 1-Alkyl-2-acylglycerol <-> CMP + 2 H+ + 1-Alkyl-2-acylglycerophosphoethanolamine in the cytosol. CDPethanolamine:1-alkyl-2-acylglycerol ethanolaminephosphotransferase (EC 2.7.8.1), encoded by 1300223_._3_._peg_._53.

Lipoic acid metabolism
- ATP + Lipoate <-> PPi + Lipoyl-AMP in the cytosol. ATP:lipoate adenylyltransferase (EC 2.7.7.63), encoded by 1300223_._3_._peg_._206.

succinoglycan biosynthesis
- UDP-galactose + Undecaprenylphosphate <-> UMP + alpha-D-Galactosyl-diphosphoundecaprenol in the cytosol. UDP galactose:undecaprenyl-phosphate galactose phosphotransferase (EC 2.7.8.6), encoded by 1300223_._3_._peg_._2941.

Selenocompound metabolism
- H+ + Selenophosphate + L-Seryl-tRNA(Sec) <-> Phosphate + L-Selenocysteinyl-tRNA(Sec) in the cytosol. selenophosphate:L-seryl-tRNASec selenium transferase (EC 2.9.1.1), encoded by 1300223_._3_._peg_._1390 or 1300223_._3_._peg_._424.

Polycyclic aromatic hydrocarbon degradation
- H2O + NAD + 1-Hydroxy-2-naphthaldehyde <-> NADH + 2 H+ + 1-Hydroxy-2-naphthoate in the cytosol. rxn03921 (EC 1.2.1.-), encoded by 1300223_._3_._peg_._2241.
- H2O + NAD + o-Formylbenzoic acid <-> NADH + 2 H+ + Phthalate in the cytosol. 2-formylbenzoate:NAD+ oxidoreductase (EC 1.2.1.78), encoded by 1300223_._3_._peg_._2241.

Lysine degradation
- 2-Oxo-6-aminocaproate -> H2O + H+ + delta1-Piperideine-2-carboxylate in the cytosol. 6-Amino-2-oxohexanoate cyclation, no gene assigned.
- H2O + NADP + Lysopine <-> NADPH + Pyruvate + L-Lysine + H+ in the cytosol. N2-(D-1-carboxylethyl)-L-lysine:NADP+ oxidoreductase (L-lysine-forming) (EC 1.5.1.16), encoded by 1300223_._3_._peg_._1664.

Flavone and flavonol biosynthesis
- S-Adenosyl-L-methionine + Apigenin <-> S-Adenosyl-homocysteine + H+ + Acacetin in the cytosol. S-Adenosyl-L-methionine:5,7,4'-trihydroxyflavone 4'-O-methyltransferase (EC 2.1.1.75), encoded by 1300223_._3_._peg_._2336 or 1300223_._3_._peg_._2337.

rubber biosynthesis
- Isopentenyldiphosphate + Farnesyldiphosphate -> PPi + H+ + trans,trans,cis-Geranylgeranyl diphosphate in the cytosol. Farnesyl diphosphate:Isopentenyl diphosphate farnesyl cistransferase (EC 2.5.1.-), encoded by 1300223_._3_._peg_._309.

Nitrogen metabolism
- H2O + NADP + Nitrite <-> NADPH + H+ + Nitrate in the cytosol. nitrite:NADP+ oxidoreductase (EC 1.7.1.2, 1.7.1.3), encoded by 1300223_._3_._peg_._1741.

sophoraflavanone G biosynthesis
- DMAPP + Leachianone G <-> PPi + H+ + Sophoraflavanone G in the cytosol. dimethylallyl-diphosphate:leachianone-G 2''-dimethylallyltransferase (EC 2.5.1.71), encoded by 1300223_._3_._peg_._386.

glycerol degradation V
- Phosphoenolpyruvate + Glycerone <-> Pyruvate + Glycerone-phosphate in the cytosol. Phosphoenolpyruvate:glycerone phosphotransferase (EC 2.7.1.121), encoded by 1300223_._3_._peg_._2658 or 1300223_._3_._peg_._2658 or 1300223_._3_._peg_._2657 or 1300223_._3_._peg_._2656.

heterolactic fermentation
- NAD + 6-Phospho-D-gluconate <-> NADH + CO2 + D-Ribulose5-phosphate in the cytosol. rxn11040 (EC 1.1.1.343, 1.1.1.44), encoded by 1300223_._3_._peg_._1900 or 1300223_._3_._peg_._412.

ATP biosynthesis
- ADP [cytosol] + Phosphate [cytosol] + 4 H+ [extracellular] <-> H2O [cytosol] + ATP [cytosol] + 3 H+ [cytosol]. F(1)-ATPase (EC 3.6.3.14, 7.1.2.2), encoded by 1300223_._3_._peg_._1146 and 1300223_._3_._peg_._1147 and 1300223_._3_._peg_._1148 and 1300223_._3_._peg_._1149 and 1300223_._3_._peg_._1150.

D-Alanine metabolism
- L-Alanine <-> D-Alanine in the cytosol. alanine racemase (EC 5.1.1.1), encoded by 1300223_._3_._peg_._1089 or 1300223_._3_._peg_._1879.
- ATP + 2 D-Alanine -> ADP + Phosphate + H+ + Ala-Ala in the cytosol. D-AlanineD-Alanine ligase (ADP-forming) (EC 6.3.2.4), no gene assigned.

Lipopolysaccharide biosynthesis
- CTP + KDO -> PPi + H+ + CMP-KDO in the cytosol. CTP:3-deoxy-D-manno-octulosonate cytidylyltransferase (EC 2.7.7.38), encoded by 1300223_._3_._peg_._308.

superpathway of methylglyoxal degradation
- D-Lactate + Ubiquinone-8 -> Pyruvate + Ubiquinol-8 in the cytosol. D-lactate dehydrogenase (EC 1.1.-.-, 1.1.2.4, 1.1.5.-), encoded by 1300223_._3_._peg_._2201 or 1300223_._3_._peg_._2277.

aerobic respiration I (cytochrome c)
- NADH + H+ + Ubiquinone-8 -> NAD + Ubiquinol-8 in the cytosol. dihydronicotinamide adenine dinucleotide-coenzyme Q reductase (EC 1.6.5.2, 1.6.5.3, 1.6.5.9), encoded by 1300223_._3_._peg_._1075.

dibenzothiophene desulfurization
- H2O + 2'-Hydroxybiphenyl-2-sulfinate <-> Sulfite + 2-Biphenylol in the cytosol. 2'-hydroxybiphenyl-2-sulfinate sulfohydrolase (EC 3.13.1.3), encoded by 1300223_._3_._peg_._1385 or 1300223_._3_._peg_._2719 or 1300223_._3_._peg_._990.

lactose degradation II
- H2O + 3-Ketolactose <-> beta-D-Glucose + 3-Keto-beta-D-galactose in the cytosol. 3-Ketolactose galactohydrolase (EC 3.2.1.23), encoded by 1300223_._3_._peg_._2781 or 1300223_._3_._peg_._781.

Carotenoid biosynthesis
- Violaxanthin <-> Neoxanthin in the cytosol. violaxanthin-neoxanthin isomerase (epoxide-opening) (EC 5.3.99.9), encoded by 1300223_._3_._peg_._2301 or 1300223_._3_._peg_._2422.
- 9'-cis-Neoxanthin <-> 9-cis-Violaxanthin in the cytosol. violaxanthin-neoxanthin isomerase (epoxide-opening) (EC 5.3.99.9), encoded by 1300223_._3_._peg_._2301 or 1300223_._3_._peg_._2422.

Cyanoamino acid metabolism
- (Z)-Phenylacetaldehyde oxime <-> H2O + Benzyl cyanide in the cytosol. (Z)-phenylacetaldehyde-oxime hydro-lyase (EC 4.99.1.7), encoded by 1300223_._3_._peg_._1089.

ophiobolin F biosynthesis
- Isopentenyldiphosphate + Geranylgeranyl diphosphate -> PPi + H+ + pendp in the cytosol. geranylgeranyl-diphosphate:isopentenyl-diphosphate transtransferase (EC 2.5.1.81), encoded by (1300223_._3_._peg_._2255 or 1300223_._3_._peg_._2373) or 1300223_._3_._peg_._2372.

Metabolism of xenobiotics by cytochrome P450
- NADH + H+ + Chloral hydrate <-> H2O + NAD + Trichloroethanol in the cytosol. Trichloroethanol:NAD+ oxidoreductase (EC 1.1.1.1), encoded by 1300223_._3_._peg_._1511 or 1300223_._3_._peg_._993.

Glycosphingolipid biosynthesis - ganglio series
- CMP-N-acetylneuraminate + GM3 <-> CMP + H+ + GD3 in the cytosol. CMP-N-acetylneuraminate:alpha-N-acetylneuraminyl-2,3-beta-D-galactoside alpha-2,8-N-acetylneuraminyltransferase (EC 2.4.99.8), encoded by 1300223_._3_._peg_._366.
- H2O + GM1 <-> Galactose + GM2 in the cytosol. D-Galactosyl-N-acetyl-D-galactosaminyl-(N-acetylneuraminyl)-D- galactosyl-D-glucosylceramide galactohydrolase (EC 3.2.1.23), encoded by 1300223_._3_._peg_._2781 or 1300223_._3_._peg_._781.

Benzoate degradation
- H+ + 4-Carboxymuconolactone -> CO2 + 3-oxoadipate-enol-lactone in the cytosol. 4-Carboxymuconolactone carboxy-lyase (EC 4.1.1.44), encoded by 1300223_._3_._peg_._1099 or 1300223_._3_._peg_._1100.
- H2O + NADP + CO2 + Quinol -> NADPH + O2 + 2 H+ + 4-Hydroxybenzoate in the cytosol. 4-hydroxybenzoate,NADPH:oxygen oxidoreductase (1-hydroxylating, decarboxylating) (EC 1.14.13.64), no gene assigned.

long-chain fatty acid activation
- ATP + CoA + ocdca -> PPi + AMP + H+ + strcoa in the cytosol. acyl-coenzyme A ligase (EC 6.2.1.3), encoded by 1300223_._3_._peg_._1446.
- ATP + CoA + Myristic acid -> PPi + AMP + H+ + Myristoyl-CoA in the cytosol. acyl-coenzyme A ligase (EC 6.2.1.3), encoded by 1300223_._3_._peg_._1446.

vicianin bioactivation
- Mandelonitrile + Vicianose <-> H2O + (R)-Vicianin in the cytosol. rxn02604 (EC 3.2.1.119), encoded by 1300223_._3_._peg_._16 or 1300223_._3_._peg_._2705 or 1300223_._3_._peg_._963.

L-lysine biosynthesis V
- NADPH + H+ + N2-Acetyl-L-aminoadipyl-delta-phosphate -> NADP + Phosphate + N2-Acetyl-L-aminoadipate semialdehyde in the cytosol. rxn04658 (EC 1.2.1.-), encoded by 1300223_._3_._peg_._2241.

superpathway of cytosolic glycolysis (plants), pyruvate dehydrogenase and TCA cycle
- NAD + CoA + 2-Oxoglutarate <-> NADH + CO2 + Succinyl-CoA in the cytosol. 2-Oxoglutarate dehydrogenase complex (EC 1.2.1.M9, 1.2.4.2, 1.8.1.4), encoded by 1300223_._3_._peg_._2644.

Drug metabolism - other enzymes
- PRPP + 5-FU <-> PPi + 5-Fluorouridine monophosphate in the cytosol. 5-fluorouridine monophosphate:diphosphate phospho-alpha-D-ribosyl-transferase (EC 2.4.2.10), encoded by 1300223_._3_._peg_._1700.
- H2O + H+ + 5'-Deoxy-5-fluorocytidine <-> NH3 + Doxifluridine in the cytosol. 5'-deoxy-5-fluorocytidine aminohydrolase (EC 3.5.4.5), encoded by 1300223_._3_._peg_._369.

Styrene degradation
- H2O + Acrylamide -> NH3 + Acrylate in the cytosol. AMID5 (EC 3.5.1.4), encoded by 1300223_._3_._peg_._587.

C5-Branched dibasic acid metabolism
- CO2 + 2-Oxobutyrate <-> H+ + Methyloxaloacetate in the cytosol. methyloxaloacetate carboxy-lyase (2-oxobutanoate-forming) (EC 4.1.1.3), encoded by 1300223_._3_._peg_._226.

Tyrosine metabolism
- O2 + 2 p-hydroxyphenylpyruvate <-> 2 CO2 + 2 4-Hydroxyphenylacetate in the cytosol. 4-Hydroxyphenylpyruvate:oxygen oxidoreductase (decarboxylating) (EC 1.2.3.13), encoded by 1300223_._3_._peg_._1635 or 1300223_._3_._peg_._2293.
- NAD + 3,4-Dihydroxyphenylethyleneglycol <-> NADH + H+ + 3,4-Dihydroxymandelaldehyde in the cytosol. 3,4-Dihydroxyphenylethyleneglycol:NAD+ oxidoreductase (EC 1.1.1.1), encoded by 1300223_._3_._peg_._1511 or 1300223_._3_._peg_._993.

sedoheptulose bisphosphate bypass
- ATP + Sedoheptulose7-phosphate <-> ADP + H+ + Sedoheptulose 1,7-bisphosphate in the cytosol. ATP:Sedoheptulose 7-phosphate 1-phosphotransferase (EC 2.7.1.11), encoded by 1300223_._3_._peg_._515 or 1300223_._3_._peg_._1108.

pentose phosphate pathway (oxidative branch) I
- NADP + D-glucose-6-phosphate <-> NADPH + H+ + 6-phospho-D-glucono-1-5-lactone in the cytosol. D-glucose-6-phosphate:NADP+ 1-oxidoreductase (EC 1.1.1.363, 1.1.1.49), encoded by 1300223_._3_._peg_._1513.

2'-deoxymugineic acid phytosiderophore biosynthesis
- 3 S-Adenosyl-L-methionine <-> 4 H+ + 3 5-Methylthioadenosine + Nicotianamine in the cytosol. S-adenosyl-L-methionine:S-adenosyl-L-methionine 3-amino-3-carboxypropyltransferase (EC 2.5.1.43), encoded by 1300223_._3_._peg_._2615.

superpathway of pentose and pentitol degradation
- D-Arabinonate <-> H2O + 2-Dehydro-3-deoxy-D-xylonate in the cytosol. D-Arabinonate hydro-lyase (EC 4.2.1.5), encoded by 1300223_._3_._peg_._2661.

glycine betaine biosynthesis IV (from glycine)
- S-Adenosyl-homocysteine + H+ + BET -> S-Adenosyl-L-methionine + Dimethylglycine in the cytosol. S-adenosyl-L-methionine:N,N-dimethylglycine N-methyltransferase (EC 2.1.1.-, 2.1.1.157, 2.1.1.161), no gene assigned.
- S-Adenosyl-homocysteine + H+ + Dimethylglycine -> S-Adenosyl-L-methionine + Sarcosine in the cytosol. S-adenosyl-L-methionine:sarcosine N-methyltransferase (EC 2.1.1.-, 2.1.1.156, 2.1.1.157), no gene assigned.

L-leucine degradation I
- NAD + CoA + 4MOP -> NADH + CO2 + Isovaleryl-CoA in the cytosol. 4-methyl-2-oxopentanoate:NAD+ oxidoreductase (CoA-mehtylpropanoylating) (EC 1.2.1.25), no gene assigned.

superpathway of chorismate metabolism
- 1-4-Dihydroxy-2-naphthoate + Farnesylfarnesylgeraniol -> CO2 + PPi + 2-Demethylmenaquinol 8 in the cytosol. 1,4-dihydroxy-2-naphthoate octaprenyltransferase (EC 2.5.1.74), no gene assigned.
- S-Adenosyl-L-methionine + 2-Demethylmenaquinol 8 -> S-Adenosyl-homocysteine + H+ + Menaquinol 8 in the cytosol. S-adenosylmethione:2-demthylmenaquinole methyltransferase (menaquinone 8) (EC 2.1.1.163), no gene assigned.

poly(ribitol phosphate) wall teichoic acid biosynthesis I (B. subtilis)
- UDP-N-acetyl-D-mannosamine + Undecaprenyl diphospho N-acetyl-glucosamine -> UDP + N-Acetyl-beta-D-mannosaminyl-1,4-N-acetyl-D- glucosaminyldiphosphoundecaprenol in the cytosol. UDP-N-acetyl-D-mannosamine:N-acetyl-beta-D-glucosaminyldiphosphoundecaprenol beta-1,4-N-acetylmannosaminyltransferase (EC 2.4.1.187), no gene assigned.

enterobacterial common antigen biosynthesis
- UDP-N-acetylglucosamine + Undecaprenylphosphate -> UMP + Undecaprenyl diphospho N-acetyl-glucosamine in the cytosol. UDP-N-acetyl-D-glucosamine:undecaprenyl-phosphate N-acetyl-D-glucosamine phosphotransferase (EC 2.7.8.33), no gene assigned.

L-isoleucine degradation I
- NAD + CoA + 3MOP -> NADH + CO2 + 2-Methylbutyryl-CoA in the cytosol. (S)-3-methyl-2-oxopentanoate:NAD+ 2-oxidoreductase (CoA-methylbutanoylating) (EC 1.2.1.-, 1.2.1.25), no gene assigned.